Threonine and Homoserine Biosynthesis in Pseudomonas aeruginosa PAO1
Subsystem of Pseudomonas_aeruginosa_PAO1_SEED_model (yw595/SEED), a genome-scale metabolic model of Pseudomonas aeruginosa PAO1. It holds 4 reactions and 5 genes.

reaction | equation | compartment | EC | gene rule | PMID
L-Homoserine:NAD+ oxidoreductase | NAD + L-Homoserine ⇌ NADH + H+ + L-Aspartate4-semialdehyde | cytosol | 1.1.1.3 | peg.3735 | -
O-Phospho-L-homoserine phospho-lyase (adding water) | H2O + O-Phospho-L-homoserine → Phosphate + H+ + L-Threonine | cytosol | 4.2.99.2 | peg.3734 | -
ATP:L-aspartate 4-phosphotransferase | ATP + L-Aspartate + H+ ⇌ ADP + 4-Phospho-L-aspartate | cytosol | 2.7.2.4 | peg.905 | -
L-Aspartate-4-semialdehyde:NADP+ oxidoreductase (phosphorylating) | NADPH + 4-Phospho-L-aspartate → NADP + Phosphate + L-Aspartate4-semialdehyde | cytosol | 1.2.1.11 | peg.3116 and peg.3117 | -

Genes: peg.3735, peg.3734, peg.905, peg.3116, peg.3117